Exchange and demand reactions in an organism or community that the file does not name
Subsystem of ModelinRefCondition_glyald (SystemsBioinformatics/cbmpy), a genome-scale metabolic model of an organism or community that the file does not name. It holds 61 reactions.

Boundary reactions, cytosol, both ways: DNA; Cyanophycin (multi-Larginyl-poli [L--aspartic acid]) polimer (n); Growing PHB granule; N1-(alpha-D-ribosyl)-5,6-dimethylbenzimidazole.

Boundary reactions, extracellular space, both ways: Phosphate; Fe3+; potassium; Sulfate; H2O; Cu2+; Fe2+; magnesium; Bicarbonate; O2; Sodium; Mn2+; Molybdate; Nitrate; nickel; Calcium; Co2+; H+; Zinc.

Boundary reactions, extracellular space, leaves the system: L-Alanine; L-Glutamate; L-Lysine; Glycine; Ammonium; L-Malate; Succinate; Spermidine; L-Histidine; Cyanate; H2; Pyruvate; L-Leucine; Acetate; Citrate; L-Serine; L-Glutamine; butane-2,3-diol; Putrescine; L-Arginine; D-Glucose; Fumarate; L-Proline; Ethanol; Urea; D-Fructose; CO2; Carbon monoxide; Sucrose; 2-Oxoglutarate; 2-(beta-D-Glucosyl)-sn-glycerol.

Boundary reactions, cytosol, leaves the system: D-Glyceraldehyde; Glycogen; 5-Methylthio-5-deoxy-D-ribulose 1-phosphate; PHB granule; DNA 5-methylcytosine; Cyanophycin (multi-Larginyl-poli [L--aspartic acid]) polimer (n+2).

Boundary reactions, extracellular space, enters the system: Photon.